AGORA2 Enterococcus faecalis X98, a genome-scale metabolic model of Enterococcus faecalis X98: subsystems with one or two reactions

1. 3-cyano-L-alanine carboxy-lyase (3-aminopropiononitrile-forming)
   L-3-Cyanoalanine + 2 H+ <-> 3-Aminopropiononitrile + CO2  (cytosol)
   Genes: WP_002355939.1
2. (Z)-phenylacetaldehyde-oxime hydro-lyase
   (Z)-Phenylacetaldehyde oxime <-> Benzyl cyanide + H2O  (cytosol)
   Genes: EFOG_RS08210 or WP_002355728.1
Subsystem: Cyanoamino acid metabolism

1. 3-Hydroxypropionyl-CoA hydro-lyase
   3-hydroxypropanoyl-CoA(4-) <-> H2O + acryloyl-CoA(4-)  (cytosol)
   Genes: WP_002357164.1
Subsystem: Carbon fixation pathways in prokaryotes

1. 4-Nitrophenyl phosphate phosphohydrolase, EC 3.1.3.1, 3.1.3.2, 3.1.3.41
   4-nitrophenyl phosphate(2-) + H2O -> H+ + phosphate + 4-Hydroxynitrobenzene, p-Nitrophenol  (cytosol)
   Genes: EFOG_RS05420 or WP_002357548.1 or WP_002381952.1 or WP_002361096.1 or WP_002381784.1
2. Mandelonitrile benzaldehyde-lyase
   Benzaldehyde cyanohydrin <-> Benzaldehyde + hydrogen cyanide  (cytosol)
   Genes: WP_002331202.1
Subsystem: Aminobenzoate degradation

1. 6-phospho-3-hexuloisomerase, EC 5.3.1.27
   D-arabino-6-Phospho-hex-3-ulose <-> D-Fructose 6-phosphate  (cytosol)
   Genes: WP_002364888.1 or EFOG_RS06940
Subsystem: Methane metabolism

1. acetyl-CoA:pseudotropine O-acetyltransferase
   Acetyl-CoA + Pseudotropine <-> Acetylpseudotropine + CoA  (cytosol)
   Genes: EFOG_RS15440
2. acyl-CoA:pseudotropine O-acyltransferase
   Acyl coenzyme A + Pseudotropine <-> CoA + H+ + O-Acylpseudotropine  (cytosol)
   Genes: EFOG_RS15440
Subsystem: Tropane, piperidine and pyridine alkaloid biosynthesis

1. biuret amidohydrolase
   Biuret + H2O <-> Allophanate + Ammonium  (cytosol)
   Genes: EFOG_RS05060 or EFOG_RS04830 or WP_002381104.1 or WP_002389420.1
2. Biuret amidohydrolase
   Biuret + H2O + H+ <-> CO2 + Ammonium + Urea  (cytosol)
   Genes: EFOG_RS05060 or EFOG_RS04830 or WP_002381104.1 or WP_002389420.1
Subsystem: Atrazine degradation

1. (3S)-citryl-CoA oxaloacetate-lyase (acetyl-CoA-forming)
   (3S)-Citryl-CoA <-> Acetyl-CoA + H+ + Oxaloacetate  (cytosol)
   Genes: WP_002381167.1
2. methyloxaloacetate carboxy-lyase (2-oxobutanoate-forming)
   2-Oxobutanoate + CO2 <-> H+ + Methyloxaloacetate  (cytosol)
   Genes: EFOG_RS08450 or WP_002355778.1
Subsystem: C5-branched dibasic acid metabolism

1. Caffeate carboxy-lyase
   trans-caffeate + H+ <-> 3,4-Dihydroxystyrene + CO2  (cytosol)
   Genes: WP_002355939.1
Subsystem: Caffeine metabolism

1. 4-Carboxymethyl-4-methylbut-2-en-1,4-olide methylmutase
   4-Methylmuconolactone <-> 3-Methylmuconolactone  (cytosol)
   Genes: WP_002378405.1
Subsystem: Toluene degradation

1. 2,3-Dimethylmalate pyruvate-lyase
   2,3-Dimethylmalate <-> Propionate + Pyruvate  (cytosol)
   Genes: WP_002355319.1
Subsystem: Nicotine degradation

1. 2, 3-Dioxo-L-Gulonate Decarboxylase (L-Lyxonate-Forming), EC 4.1.1.-
   (4R,5S)-4,5,6-trihydroxy-2,3-dioxohexanoate + H2O -> CO2 + L-lyxonate  (cytosol)
   Genes: WP_002355939.1
2. 2, 3-Dioxo-L-Gulonate Decarboxylase (L-Xylonate-Forming), EC 4.1.1.-
   (4R,5S)-4,5,6-trihydroxy-2,3-dioxohexanoate + H2O -> CO2 + L-xylonate  (cytosol)
   Genes: WP_002355939.1
Subsystem: Vitamin C metabolism

1. B-galactosidase (Lactulose)
   H2O + Lactulose -> D-Fructose + D-Galactose  (cytosol)
   Genes: 565641.4.581_15.peg
Subsystem: Heparan sulfate degradation

1. Glycodeoxycholate hydrolysis by bile salt hydrolase (EC 3.5.1.24)
   Glycodeoxycholic Acid + H2O -> deoxycholic acid + Glycine + H+  (extracellular space)
   Genes: WP_002385959.1 or WP_002357562.1 or WP_002366997.1 or WP_002356249.1 or WP_002381487.1
2. Taurodeoxycholate hydrolysis by bile salt hydrolase (EC 3.5.1.24)
   H2O + Taurodeoxycholic acid -> deoxycholic acid + Taurine  (extracellular space)
   Genes: WP_002356249.1 or WP_002381487.1 or WP_002385959.1 or WP_002366997.1 or WP_002357562.1
Subsystem: Bile acid metabolism

1. geranyl-diphosphate diphosphate-lyase [(3R)-linalool-forming]
   Geranyl diphosphate + H2O <-> (3R)-Linalool + Diphosphate  (cytosol)
   Genes: EFOG_RS08630 or WP_002355823.1
2. geranial:NAD+ oxidoreductase
   H2O + NAD+ + trans-Citral <-> Geranic acid + 2 H+ + NADH  (cytosol)
   Genes: EFOG_RS17425 or WP_002381968.1
Subsystem: Geraniol degradation

1. glutamyl-tRNA reductase, EC 1.2.1.70
   L-Glutamyl-tRNA(Glu) + H+ + NADPH -> L-Glutamate 1-semialdehyde + NADP+ + tRNA (Glu)  (cytosol)
2. Glutamyl-tRNA synthetase, EC 6.1.1.17
   ATP + L-glutamate + tRNA (Glu) -> AMP + L-Glutamyl-tRNA(Glu) + Diphosphate  (cytosol)
   Genes: EFOG_RS09640
Subsystem: tRNA Charging

1. GTP Cyclohydrolase I, EC 3.5.4.16
   GTP + H2O -> 7,8-dihydroneopterin 3-triphosphate(4-) + Formate + H+  (cytosol)
   Genes: 565641.4.19_1.peg
Subsystem: Tetrahydrobiopterin metabolism

1. 2-Hydroxy-3-carboxy-6-oxo-7-methylocta-2,4-dienoate carboxy-lyase
   2-Hydroxy-3-carboxy-6-oxo-7-methylocta-2,4-dienoate + H+ <-> 2-Hydroxy-6-oxo-7-methylocta-2,4-dienoate + CO2  (cytosol)
   Genes: WP_002355939.1
Subsystem: Xylene degradation

1. Beta-Galactosidase, EC 3.2.1.23
   gibberellin A1(1-) + H2O -> GA2 + D-Galactose  (cytosol)
   Genes: WP_033591507.1 or EFOG_RS14525 or WP_002357247.1
Subsystem: Glycosphingolipid metabolism

1. isochorismatase, EC 3.3.2.1
   H2O + Isochorismate -> 2,3-Dihydro-2,3-dihydroxybenzoate + Pyruvate  (cytosol)
   Genes: EFOG_RS06625 or WP_002381050.1 or EFOG_RS04955 or WP_002355386.1
Subsystem: Biosynthesis of siderophore group nonribosomal peptides

1. 3-deoxy-manno-octulosonate cytidylyltransferase, EC 2.7.7.38
   CTP + 3-Deoxy-D-manno-2-octulosonate -> CMP-3-deoxy-D-manno-octulosonate + Diphosphate  (cytosol)
   Genes: WP_002359680.1 or EFOG_RS12205
2. dTDP-4-dehydrorhamnose reductase, reversible, EC 1.1.1.133
   dTDP-4-dehydro-6-deoxy-L-mannose(2-) + H+ + NADPH <-> dTDP-L-rhamnose + NADP+  (cytosol)
   Genes: EFOG_RS13310 or EFOG_RS13310
Subsystem: Lipopolysaccharide biosynthesis

1. [Protein]-L-serine epimerase
   Protein serine <-> [Protein]-D-serine  (cytosol)
   Genes: WP_002388806.1 or EFOG_RS17700
2. ATP:protein-L-histidine N(pi)-phosphotransferase
   ATP + Protein histidine -> ADP + H+ + Protein N-pros-phosphohistidine  (cytosol)
   Genes: EFOG_RS13990 or WP_002362052.1
Subsystem: Histone phosphorylation

1. cis-2-Methyl-5-isopropylhexa-2,5-dienal dehydrogenase
   cis-2-Methyl-5-isopropylhexa-2,5-dienal + H2O + NAD+ <-> cis-2-Methyl-5-isopropylhexa-2,5-dienoic acid + 2 H+ + NADH  (cytosol)
   Genes: EFOG_RS17425 or WP_002381968.1
2. trans-2-Methyl-5-isopropylhexa-2,5-dienal dehydrogenase
   H2O + NAD+ + trans-2-Methyl-5-isopropylhexa-2,5-dienal <-> 2 H+ + NADH + trans-2-Methyl-5-isopropylhexa-2,5-dienoic acid  (cytosol)
   Genes: EFOG_RS17425 or WP_002381968.1
Subsystem: Limonene and pinene degradation

1. N-Methyl-2-oxoglutaramate methylamidohydrolase
   H2O + N-Methyl-2-oxoglutaramate <-> 2-Oxoglutarate + methylammonium  (cytosol)
   Genes: WP_002361263.1 or WP_002381092.1
Subsystem: Primary amine metabolism

1. 3-oxopropanoate synthase, EC 4.1.1.-
   Acetaldehyde + CO2 -> H+ + 3-oxopropanoate  (cytosol)
   Genes: WP_002355939.1
Subsystem: Chloroalkane and chloroalkene degradation

1. Oxaloacetate Decarboxylase, EC 1.1.1.38, 1.1.1.40, 4.1.1.-, 4.1.1.3
   H+ + Oxaloacetate -> CO2 + Pyruvate  (cytosol)
   Genes: EFOG_RS09360 or EFOG_RS09400 or EFOG_RS09395 or EFOG_RS09355 or (WP_002355778.1 or EFOG_RS08450)
2. ATP:(R)-Glycerate 3-Phosphotransferase Ec:2.7.1.31
   ATP + D-glycerate -> 3-Phospho-D-glycerate + ADP + H+  (cytosol)
   Genes: EFOG_RS11670 or WP_002356517.1
Subsystem: Unassigned

1. Inorganic Diphosphatase, EC 3.6.1.1
   H2O + Diphosphate -> H+ + 2 phosphate  (cytosol)
   Genes: EFOG_RS15680 or WP_002360265.1
Subsystem: Oxidative phosphorylation

1. RE1944, EC 2.3.1.65
   ATP + Lipoate <-> lipoyl-AMP(1-) + Diphosphate  (cytosol)
   Genes: EFOG_RS11005 or EFOG_RS07265
Subsystem: Lipoate metabolism

1. Hypotaurine:NAD+ Oxidoreductase
   H2O + Hypotaurine + NAD+ <-> H+ + NADH + Taurine  (cytosol)
   Genes: WP_002354732.1
2. L-arginine:taurine amidinotransferase
   L-arginine + Taurine <-> Ornithine + Taurocyamine  (cytosol)
   Genes: EFOG_RS09295
Subsystem: Taurine and hypotaurine metabolism

1. ATP:Pantothenate 4-Phosphotransferase, EC 2.7.1.33
   N-[(R)-pantothenoyl]-L-cysteinate + ATP <-> N-((R)-4-Phosphopantothenoyl)-L-cysteine + ADP + H+  (cytosol)
   Genes: EFOG_RS10035
Subsystem: CoA catabolism

1. Alcohol Dehydrogenase Bile Acid Biosynthesis
   NAD+ + 5beta-cholestane-3alpha,7alpha,26-triol <-> H+ + NADH + 3alpha,7alpha-dihydroxy-5beta-cholestan-26-al  (cytosol)
   Genes: EFOG_RS15570 or EFOG_RS08435 or WP_002381879.1 or WP_002381072.1
Subsystem: Bile acid synthesis